Glycerophospholipid metabolism in Staphylococcus condimenti
Subsystem of 70255.15 (emmamglass/ProbioticsAndWomensHealth), a genome-scale metabolic model of Staphylococcus condimenti. It holds 14 reactions and 18 genes.
The model file names no subsystems; reactions are grouped by the subsystem or pathway that their identifiers have in BiGG, VMH, KEGG or MetaCyc, so a group may be only a fragment of its pathway.
The model names genes by KEGG entries, such as scv:A4G25_03985. These are probably homologs, not this organism's own genes.

1. Glycerophosphodiester phosphodiesterase (Glycerophosphoethanolamine), EC 3.1.4.2, 3.1.4.46
   Glycerophosphoethanolamine + H2O -> Glycerol-3-phosphate + Aminoethanol + H+  (cytosol)
   Genes: scv:A4G25_03985 or scv:A4G25_00880 or scv:A4G25_02745

2. 1.1.1.8-RXN, EC 1.1.1.94
   NAD + Glycerol-3-phosphate <-> Glycerone-phosphate + NADH + H+  (cytosol)
   Genes: acac:EYQ97_10500 or scv:A4G25_01940

3. Glycerol-3-Phosphate Dehydrogenase (Nad(P)+)-(Nadp), EC 1.1.1.94
   NADP + Glycerol-3-phosphate <-> NADPH + H+ + Glycerone-phosphate  (cytosol)
   Genes: acac:EYQ97_10500 or scv:A4G25_01940

4. RXN-6841, EC 1.1.5.3, 1.1.99.5
   FAD + Glycerol-3-phosphate <-> Glycerone-phosphate + FADH2  (cytosol)
   Genes: scv:A4G25_02715

5. Geranylgeranyl Diphosphate:Sn-Glyceryl Phosphate Geranylgeranyltransferase, EC 2.5.1.41
   Geranylgeranyl diphosphate + Glycerol-3-phosphate -> sn-3-O-(Geranylgeranyl)glycerol 1-phosphate + PPi + H+  (cytosol)
   Genes: mpd:MCP_2780

6. CDPdiacylglycerol:sn-glycerol-3-phosphate 3-phosphatidyltransferase, EC 2.7.8.5
   Glycerol-3-phosphate + CDP-diacylglycerol <-> Phosphatidylglycerophosphate + CMP + H+  (cytosol)
   Genes: scv:A4G25_02820

7. Phosphatidylglycerophosphate phosphohydrolase, EC 3.1.3.27
   H2O + Phosphatidylglycerophosphate <-> Phosphatidylglycerol + Phosphate  (cytosol)
   Genes: pit:PIN17_A0288

8. cardiolipin synthase, EC 2.7.8.-
   2 Phosphatidylglycerol <-> Cardiolipin + Glycerol  (cytosol)
   Genes: sca:SCA_1589 or scv:A4G25_02660

9. CTP:sn-glycerol-3-phosphate cytidylyltransferase, EC 2.7.7.39
   CTP + Glycerol-3-phosphate <-> CDPglycerol + PPi  (cytosol)
   Genes: scv:A4G25_09685 or scv:A4G25_06225

10. Phosphatidylethanolamine phosphatidohydrolase, EC 3.1.4.4
   H2O + Phosphatidylethanolamine <-> H+ + Aminoethanol + 1,2-diacyl-sn-glycerol 3-phosphate  (cytosol)
   Genes: fsi:Flexsi_0525

11. CTP:phosphatidate cytidyltransferase, EC 2.7.7.41
   1,2-diacyl-sn-glycerol 3-phosphate + CTP <-> CDP-diacylglycerol + PPi  (cytosol)
   Genes: scv:A4G25_02950

12. Phosphatidylcholine phosphatidohydrolase, EC 3.1.4.4
   Lecithin + H2O <-> H+ + Choline + 1,2-diacyl-sn-glycerol 3-phosphate  (cytosol)
   Genes: fsi:Flexsi_0525

13. Sn-Glycero-3-Phosphocholine Glycerophosphohydrolase, EC 3.1.4.2, 3.1.4.46
   Glycerophosphocholine + H2O -> Choline + H+ + Glycerol-3-phosphate  (cytosol)
   Genes: scv:A4G25_03985 or scv:A4G25_00880 or scv:A4G25_02745

14. Phsophatidyl-L-serine carboxy-lyase, EC 4.1.1.65
   ps_BS + H+ <-> Phosphatidylethanolamine + CO2  (cytosol)
   Genes: lwl:FHG68_12300 or tpar:AV541_04870 or lst:LSS_02669